menaquinol-10 biosynthesis in an organism or community that the file does not name
Subsystem of filtered-Reactions.tbl (DriesClose/Validation-PaRMMoSaHN), a genome-scale metabolic model of an organism or community that the file does not name. It holds 3 reactions and 1 gene.

1. rxn04674 (rxn04674_c0), EC 2.1.1.163
   S-Adenosyl-L-methionine + Demethylphylloquinone -> H+ + S-Adenosyl-homocysteine + Vitamin K1  (cytosol)
   Genes: EABAIN_09005

2. S-adenosylmethione:2-demthylmenaquinole methyltransferase (menaquinone 8) (rxn08130_c0), EC 2.1.1.163
   S-Adenosyl-L-methionine + 2-Demethylmenaquinol 8 -> H+ + S-Adenosyl-homocysteine + Menaquinol 8  (cytosol)
   Genes: EABAIN_09005

3. RXN-9220 (rxn25456_c0), EC 2.1.1.163
   S-Adenosyl-L-methionine + 2-[(2E,6E,10E,14E,18E)-3,7,11,15,19,23-hexamethyltetracosa-2,6,10,14,18,22-hexaen-1-yl]naphthalene-1,4-diol -> H+ + S-Adenosyl-homocysteine + Menaquinol6  (cytosol)
   Genes: EABAIN_09005